Transport, Inner Membrane in Pedobacter heparinus DSM 2366
Subsystem of KBase model GCF_000023825.1, a genome-scale metabolic model of Pedobacter heparinus DSM 2366. It holds 16 reactions and 21 genes.
The model file names no subsystems; reactions are grouped by the subsystem or pathway that their identifiers have in BiGG, VMH, KEGG or MetaCyc, so a group may be only a fragment of its pathway.

reaction | equation | compartment | EC | gene rule | PMID
rxn05298_c0: Na+/glutamate symport | L-Glutamate [extracellular space] + Na+ [extracellular space] <=> L-Glutamate [cytosol] + Na+ [cytosol] | several | - | PHEP_RS08115 | -
rxn05161_c0: nonpolar-amino-acid-transporting ATPase | H2O [cytosol] + ATP [cytosol] + L-Leucine [extracellular space] => ADP [cytosol] + Phosphate [cytosol] + H+ [cytosol] + L-Leucine [cytosol] | several | 3.6.3.22 | PHEP_RS15945 | -
rxn05500_c0: L-arabinose transport via proton symport | H+ [extracellular space] + L-Arabinose [extracellular space] <=> H+ [cytosol] + L-Arabinose [cytosol] | several | - | PHEP_RS03790 | -
rxn05671_c0: D-xylose transport in via proton symport | H+ [extracellular space] + Xylose [extracellular space] <=> H+ [cytosol] + Xylose [cytosol] | several | - | PHEP_RS03790 | -
rxn05574_c0: D-glucuronate transport via proton symport, reversible | H+ [extracellular space] + Glucuronate [extracellular space] <=> H+ [cytosol] + Glucuronate [cytosol] | several | 2.A.1.14.- | PHEP_RS11270 and PHEP_RS15495 and PHEP_RS02275 and PHEP_RS05125 | -
rxn05608_c0: ATP phosphohydrolase (disaccharide-importing) | H2O [cytosol] + ATP [cytosol] + Amylotriose [extracellular space] => ADP [cytosol] + Phosphate [cytosol] + H+ [cytosol] + Amylotriose [cytosol] | several | 3.6.3.18 | PHEP_RS13635 and PHEP_RS13630 | -
rxn05673_c0: D-galacturonate transport via proton symport, reversible | H+ [extracellular space] + D-Galacturonate [extracellular space] <=> H+ [cytosol] + D-Galacturonate [cytosol] | several | 2.A.1.14.- | PHEP_RS02275 and PHEP_RS11270 and PHEP_RS15495 and PHEP_RS05125 | -
rxn05566_c0: D-galactose transport in via proton symport | H+ [extracellular space] + Galactose [extracellular space] <=> H+ [cytosol] + Galactose [cytosol] | several | - | PHEP_RS03790 or (PHEP_RS11455 and PHEP_RS10545) | -
rxn05170_c0: Maltose-ABC transport | H2O [cytosol] + ATP [cytosol] + Maltose [extracellular space] => ADP [cytosol] + Phosphate [cytosol] + H+ [cytosol] + Maltose [cytosol] | several | 3.6.3.18, 3.6.3.19, 3.A.1.1.- | PHEP_RS13635 and PHEP_RS13630 | -
rxn05618_c0: manganese transport in via proton symport | Mn2+ [extracellular space] + H+ [extracellular space] => Mn2+ [cytosol] + H+ [cytosol] | several | 2.A.55.-.- | PHEP_RS08455 and PHEP_RS07770 | -
rxn05160_c0: monosaccharide-transporting ATPase | H2O [cytosol] + ATP [cytosol] + D-Ribose [extracellular space] => ADP [cytosol] + Phosphate [cytosol] + H+ [cytosol] + D-Ribose [cytosol] | several | 3.6.3.17 | PHEP_RS13880 and PHEP_RS18780 and PHEP_RS13885 and PHEP_RS18785 and PHEP_RS13870 | -
rxn10174_c0: maltohexaose transport via ABC system | H2O [cytosol] + ATP [cytosol] + Maltohexaose [extracellular space] => ADP [cytosol] + Phosphate [cytosol] + H+ [cytosol] + Maltohexaose [cytosol] | several | - | PHEP_RS13635 and PHEP_RS13630 | -
rxn05179_c0: nonpolar-amino-acid-transporting ATPase | H2O [cytosol] + ATP [cytosol] + L-Isoleucine [extracellular space] => ADP [cytosol] + Phosphate [cytosol] + H+ [cytosol] + L-Isoleucine [cytosol] | several | 3.6.3.22 | PHEP_RS15945 | -
rxn05155_c0: ATP phosphohydrolase (polar-amino-acid-importing) | H2O [cytosol] + ATP [cytosol] + L-Glutamine [extracellular space] => ADP [cytosol] + Phosphate [cytosol] + L-Glutamine [cytosol] + H+ [cytosol] | several | 3.6.3.21, 7.4.2.1 | PHEP_RS03420 | -
rxn05168_c0: nonpolar-amino-acid-transporting ATPase | H2O [cytosol] + ATP [cytosol] + L-Valine [extracellular space] => ADP [cytosol] + Phosphate [cytosol] + H+ [cytosol] + L-Valine [cytosol] | several | 3.6.3.22 | PHEP_RS15945 | -
rxn05646_c0: L-rhamnose transport via proton symport | H+ [extracellular space] + L-Rhamnose [extracellular space] <=> H+ [cytosol] + L-Rhamnose [cytosol] | several | - | PHEP_RS06555 and PHEP_RS19375 | -